Path2Models BMID000000142530: Valine, leucine and isoleucine degradation
Organism: Lactobacillus rhamnosus (strain ATCC 53103 / GG)
16 reactions and 11 genes.
The model assigns no subsystems; reactions are grouped by the KEGG pathway of their KEGG reaction, so a group may be only a fragment of its pathway. Arrows are two-way because the pipeline did not curate directions.

reaction | equation | compartment | EC | gene rule | PMID
MNXR5949_i: L-Isoleucine:oxygen oxidoreductase (deaminating) | H2O + L-isoleucine zwitterion + dioxygen <-> NH4(+) + hydrogen peroxide + (S)-3-methyl-2-oxovalerate | intracellular | 1.4.3.2 | LRHM_1950 | -
MNXR31743_i: L-Isoleucine:2-oxoglutarate aminotransferase | 2-oxoglutarate + L-isoleucine zwitterion <-> (S)-3-methyl-2-oxovalerate + L-glutamate | intracellular | 2.6.1.42, 2.6.1.67 | LRHM_1950 or MetaCyc_GCGS_2005_MONOMER | -
MNXR60447_i: R07603 | 2 H(+) + (S)-3-methyl-2-oxovalerate + Thiamine diphosphate <-> CO(2) + 2-Methyl-1-hydroxybutyl-TPP | intracellular | 1.2.4.4 | LRHM_1269 | -
MNXR60448_i: R07604 | H(+) + [Dihydrolipoyllysine-residue (2-methylpropanoyl)transferase] S-(2-methylbutanoyl)dihydrolipoyllysine + Thiamine diphosphate <-> 2-Methyl-1-hydroxybutyl-TPP + Enzyme N6-(lipoyl)lysine | intracellular | 1.2.4.4 | LRHM_1269 | -
MNXR60456_i: enzyme N6-(dihydrolipoyl)lysine:NAD+ oxidoreductase | H(+) + NADH(2-) + Enzyme N6-(lipoyl)lysine <-> dihydrolipoylprotein + NAD(+) | intracellular | 1.8.1.4 | LRHM_1269 or LRHM_1266 or LRHM_1267 or LRHM_1268 | -
MNXR59455_i: (S)-2-methylbutanoyl-CoA:enzyme N6-(dihydrolipoyl)lysine S-(2-methylbutanoyl)transferase | dihydrolipoylprotein + 2-methylbutanoyl-CoA <-> CoA + [Dihydrolipoyllysine-residue (2-methylpropanoyl)transferase] S-(2-methylbutanoyl)dihydrolipoyllysine | intracellular | 2.3.1.168 | LRHM_1269 | -
MNXR3609_i: (S)-Methylmalonate semialdehyde:NAD+ oxidoreductase (CoA-propanoylating) | CoA + NAD(+) + (S)-methylmalonate semialdehyde <-> NADH(2-) + CO(2) + propionyl-CoA(4-) | intracellular | 1.2.1.27 | LRHM_0258 | -
MNXR5732_i: L-leucine:NAD+ oxidoreductase (deaminating) | H(+) + NADH(2-) + NH4(+) + 4-methyl-2-oxopentanoate <-> L-leucine zwitterion + H2O + NAD(+) | intracellular | 1.4.1.9 | LRHM_1950 | -
MNXR31792_i: L-Leucine:2-oxoglutarate aminotransferase | 4-methyl-2-oxopentanoate + L-glutamate <-> L-leucine zwitterion + 2-oxoglutarate | intracellular | 2.6.1.42, 2.6.1.6, 2.6.1.67 | LRHM_1950 or MetaCyc_GCGS_2005_MONOMER | -
MNXR32586_i: L-Valine:2-oxoglutarate aminotransferase | 3-methyl-2-oxobutanoate + L-glutamate <-> L-valine zwitterion + 2-oxoglutarate | intracellular | 2.6.1.42, 2.6.1.6 | LRHM_1950 or MetaCyc_GCGS_2005_MONOMER | -
MNXR30457_i: L-3-amino-isobutanoate:2-oxoglutarate aminotransferase | 2-oxoglutarate + (S)-3-aminoisobutyric acid zwitterion <-> L-glutamate + (S)-methylmalonate semialdehyde | intracellular | 2.6.1.22 | - | -
MNXR2960_i: 3-Hydroxy-2-methylpropanoate:NAD+ oxidoreductase | 3-hydroxy-2-isobutyrate + NAD(+) <-> H(+) + NADH(2-) + (S)-methylmalonate semialdehyde | intracellular | 1.1.1.31, 1.1.1.35 | MetaCyc_GCGS_284_MONOMER or MetaCyc_GCGS_2845_MONOMER | -
MNXR14818_i: L-Valine:NAD+ oxidoreductase(deaminating) | H(+) + NADH(2-) + NH4(+) + 3-methyl-2-oxobutanoate <-> L-valine zwitterion + H2O + NAD(+) | intracellular | 1.4.1.23, 1.4.1.9 | LRHM_1950 | -
MNXR341_i: Acetyl-CoA:acetyl-CoA C-acetyltransferase | CoA + acetoacetyl-CoA(4-) <-> 2 acetyl-CoA(4-) | intracellular | 2.3.1.16, 2.3.1.9 | LRHM_1773 | -
MNXR2982_i: acetyl-CoA:acetoacetyl-CoA C-acetyltransferase (thioester-hydrolysing, carboxymethyl-forming) | H(+) + CoA + (3S)-3-hydroxy-3-methylglutaryl-CoA(5-) <-> acetoacetyl-CoA(4-) + H2O + acetyl-CoA(4-) | intracellular | 2.3.3.10, 4.1.3.5 | LRHM_1771 | -
MNXR2984_i: (S)-3-hydroxy-3-methylglutaryl-CoA acetoacetate-lyase (acetyl-CoA-forming) | acetoacetate + acetyl-CoA(4-) <-> (3S)-3-hydroxy-3-methylglutaryl-CoA(5-) | intracellular | 4.1.3.4 | - | -